2576376.3 (emmamglass/Bacterial_Pathogens_GENRE_Database): Glycolysis / Gluconeogenesis
Organism: Streptococcus sp. 1643
24 reactions and 33 genes.
The model file names no subsystems; reactions are grouped by the subsystem or pathway that their identifiers have in BiGG, VMH, KEGG or MetaCyc, so a group may be only a fragment of its pathway.
Gene identifiers with a prefix, such as synp:Syn7502_02178, appear to be sequence matches in KEGG and can belong to other species.

1. Aldose 1-epimerase (rxn34185_c), EC 5.1.3.3
   D-Glucose <-> beta-D-Glucose  (cytosol)
   Genes: synp:Syn7502_02178 or ssv:SSU98_0443 or sor:SOR_0063

2. Glucokinase (rxn33404_c), EC 2.7.1.1, 2.7.1.2
   ATP + beta-D-Glucose <-> ADP + H+ + beta-D-Glucose 6-phosphate  (cytosol)
   Genes: myl:C3E77_01360 or sor:SOR_0689 or cbe:Cbei_4565 or fmo:C4N19_01680

3. Salicin 6-phosphate glucohydrolase (rxn03482_c), EC 3.2.1.86
   Salicin-6P + H2O <-> Saligenin + beta-D-Glucose 6-phosphate  (cytosol)
   Genes: scp:HMPREF0833_10339 or stv:V470_08735

4. Arbutin 6-phosphate glucohydrolase (rxn03481_c), EC 3.2.1.86
   Arbutin-6P + H2O <-> Quinol + beta-D-Glucose 6-phosphate  (cytosol)
   Genes: scp:HMPREF0833_10339 or stv:V470_08735

5. Glucose-6-Phosphate Isomerase (rxn34220_c), EC 5.1.3.15, 5.3.1.9
   D-glucose-6-phosphate <-> beta-D-Glucose 6-phosphate  (cytosol)
   Genes: stra:ATM98_06300

6. Glucose-6-Phosphate Isomerase (rxn33486_c), EC 5.3.1.9
   beta-D-Glucose 6-phosphate <-> D-fructose-6-phosphate  (cytosol)
   Genes: stra:ATM98_06300

7. DIHYDLIPACETRANS-RXN (rxn38077_c), EC 2.3.1.12
   Dihydrolipoamide + Acetyl-CoA <-> CoA + S-Acetyldihydrolipoamide  (cytosol)
   Genes: stv:V470_04570

8. 2-(alpha-Hydroxyethyl)thiamine diphosphate:lipoamide (rxn34254_c), EC 1.2.4.1
   Lipoamide + 2-Hydroxyethyl-ThPP <-> TPP + S-Acetyldihydrolipoamide  (cytosol)
   Genes: sgo:SGO_1132 or sor:SOR_0987

9. pyruvate dehydrogenase E1 component alpha subunit (rxn31361_c), EC 1.2.4.1, 2.2.1.6, 4.1.1.1
   Pyruvate + TPP + H+ -> CO2 + 2-Hydroxyethyl-ThPP  (cytosol)
   Genes: sgo:SGO_1132 or sor:SOR_1679 or sor:SOR_1680 or sor:SOR_0987

10. Phosphoglucomutase (rxn33867_c), EC 5.4.2.2, 5.4.2.5
   Glucose-1-phosphate <-> D-glucose-6-phosphate  (cytosol)
   Genes: sgw:D7D53_03910 or salx:SALLE_v1c03860

11. ATP:alpha-D-glucose 6-phosphotransferase (rxn38359_c), EC 2.7.1.1, 2.7.1.2
   ALPHA-D-GLUCOSE + ATP <-> ADP + H+ + 6-O-phosphonato-alpha-D-glucopyranose  (cytosol)
   Genes: myl:C3E77_01360 or sor:SOR_0689 or cbe:Cbei_4565 or fmo:C4N19_01680

12. RXN-6182 (rxn38399_c), EC 5.3.1.9
   6-O-phosphonato-alpha-D-glucopyranose <-> 6-O-phosphonato-beta-D-fructofuranose  (cytosol)
   Genes: stra:ATM98_06300

13. 6-phosphofructokinase (rxn38004_c), EC 2.7.1.11
   ATP + 6-O-phosphonato-beta-D-fructofuranose <-> ADP + H+ + 1,6-di-O-phosphonato-beta-D-fructofuranose  (cytosol)
   Genes: stv:V470_05360

14. 1,6-Diphosphofructose aldolase (rxn38097_c), EC 4.1.2.13
   1,6-di-O-phosphonato-beta-D-fructofuranose <-> Glycerone-phosphate + Glyceraldehyde3-phosphate  (cytosol)
   Genes: sor:SOR_1434

15. Triosephosphate Isomerase (rxn33035_c), EC 5.3.1.1
   Glyceraldehyde3-phosphate <-> Glycerone-phosphate  (cytosol)
   Genes: sgw:D7D53_01530

16. D-glyceraldehyde 3-phosphate:NADP+ oxidoreductase (rxn00779_c), EC 1.2.1.9
   H2O + NADP + Glyceraldehyde3-phosphate <-> NADPH + 2 H+ + 3-Phosphoglycerate  (cytosol)
   Genes: sor:SOR_0960

17. 3-PGK (rxn38257_c), EC 2.7.2.3
   3-Phosphoglycerate + ATP <-> 1,3-Bisphospho-D-glycerate + ADP  (cytosol)
   Genes: sgo:SGO_0209 or dsd:GD606_04755

18. 3-phosphoglyceraldehyde dehydrogenase (rxn38113_c), EC 1.2.1.12, 1.2.1.59
   NAD + Phosphate + Glyceraldehyde3-phosphate <-> NADH + H+ + 1,3-Bisphospho-D-glycerate  (cytosol)
   Genes: sor:SOR_0188

19. 2-Phospho-D-glycerate 2,3-phosphomutase (rxn35234_c), EC 5.4.2.1, 5.4.2.11, 5.4.2.12
   3-Phosphoglycerate <-> 2-Phospho-D-glycerate  (cytosol)
   Genes: sor:SOR_0591 or stv:V470_06975 or dfc:DFI_06060

20. 14-3-2-protein (rxn37953_c), EC 4.2.1.11
   2-Phospho-D-glycerate <-> H2O + Phosphoenolpyruvate  (cytosol)
   Genes: sor:SOR_0968

21. ATP:pyruvate 2-O-phosphotransferase (rxn35242_c), EC 2.7.1.40
   ADP + Phosphoenolpyruvate + H+ <-> ATP + Pyruvate  (cytosol)
   Genes: ssa:SSA_0848

22. (S)-Lactate:NAD+ oxidoreductase (rxn34240_c), EC 1.1.1.27
   L-Lactate + NAD <-> NADH + Pyruvate + H+  (cytosol)
   Genes: sor:SOR_0845

23. ALCOHOL-DEHYDROG-RXN (rxn38034_c), EC 1.1.1.1, 1.1.1.71
   Ethanol + NAD <-> Acetaldehyde + NADH + H+  (cytosol)
   Genes: ene:ENT_01630 or sor:SOR_0187

24. Enzyme N6-(Dihydrolipoyl)Lysine:Nad+ Oxidoreductase; Dihydrolipoyl Dehydrogenase (rxn31329_c), EC 1.8.1.4
   Dihydrolipoamide-E + NAD <-> Enzyme N6-(lipoyl)lysine + NADH + H+  (cytosol)
   Genes: sor:SOR_0990

Genes: sgo:SGO_1132, sor:SOR_1679, sor:SOR_1680, sor:SOR_0987, sgo:SGO_0209, dsd:GD606_04755, synp:Syn7502_02178, ssv:SSU98_0443, sor:SOR_0063, stv:V470_04570, sor:SOR_0968, sgw:D7D53_03910, salx:SALLE_v1c03860, scp:HMPREF0833_10339, stv:V470_08735, sor:SOR_0591, stv:V470_06975, dfc:DFI_06060, myl:C3E77_01360, sor:SOR_0689, cbe:Cbei_4565, fmo:C4N19_01680, sor:SOR_0960, sor:SOR_1434, sgw:D7D53_01530, ssa:SSA_0848, stra:ATM98_06300, ene:ENT_01630, sor:SOR_0187, stv:V470_05360, sor:SOR_0990, sor:SOR_0845, sor:SOR_0188